One subsystem of Lactobacillus crispatus strain UMNLC5 (Tjmoutinho/Lactobacillus), a genome-scale metabolic model of Lactobacillus crispatus: 9 reactions and 8 genes.
The model file names no subsystems; reactions are grouped by the subsystem or pathway that their identifiers have in BiGG, VMH, KEGG or MetaCyc, so a group may be only a fragment of its pathway.

- ATP + Mevalonic acid <-> ADP + H+ + 5-phosphomevalonate in the cytosol. ATP:(R)-mevalonate 5-phosphotransferase (EC 2.7.1.36), encoded by 47770__SBML_DOTISBML_DOT__peg_._97 or 47770__SBML_DOTISBML_DOT__peg_._664.
- ATP + H+ + 5-phosphomevalonate <-> ADP + 5-diphosphomevalonate in the cytosol. ATP:(R)-5-phosphomevalonate phosphotransferase (EC 2.7.4.2), encoded by 47770__SBML_DOTISBML_DOT__peg_._95.
- ATP + 5-diphosphomevalonate -> ADP + Phosphate + CO2 + Isopentenyldiphosphate in the cytosol. ATP:(R)-5-diphosphomevalonate carboxy-lyase (adding ATP; isopentenyl-diphosphate-forming) (EC 4.1.1.33), encoded by 47770__SBML_DOTISBML_DOT__peg_._96.
- Isopentenyldiphosphate <-> DMAPP in the cytosol. Isopentenyl-diphosphate delta3-delta2-isomerase (EC 5.3.3.2), encoded by 47770__SBML_DOTISBML_DOT__peg_._94.
- Isopentenyldiphosphate + DMAPP -> PPi + H+ + Geranyldiphosphate in the cytosol. Dimethylallyl-diphosphate:isopentenyl-diphosphate (EC 2.5.1.1), encoded by 47770__SBML_DOTISBML_DOT__peg_._1879.
- Isopentenyldiphosphate + Geranyldiphosphate -> PPi + H+ + Farnesyldiphosphate in the cytosol. Geranyl-diphosphate:isopentenyl-diphosphate geranyltrans-transferase (EC 2.5.1.10), encoded by 47770__SBML_DOTISBML_DOT__peg_._1879 or 47770__SBML_DOTISBML_DOT__peg_._1879.
- 8 Isopentenyldiphosphate + Farnesyldiphosphate <-> 8 PPi + 8 H+ + Bactoprenyl diphosphate in the cytosol. Undecaprenyl diphosphate synthase (EC 2.5.1.31), encoded by 47770__SBML_DOTISBML_DOT__peg_._1814.
- 3 Isopentenyldiphosphate + Farnesyldiphosphate -> 3 PPi + 3 H+ + all-trans-Hexaprenyl diphosphate in the cytosol. (2E,6E)-farnesyl-diphosphate:isopentenyl-diphosphate farnesyltranstransferase (adding 3 isopentenyl units) (EC 2.5.1.83), no gene assigned.
- 2 NAD + CoA + Mevalonic acid <-> 2 NADH + 2 H+ + HMG-CoA in the cytosol. (R)-Mevalonate:NAD+ oxidoreductase (CoA-acetylating) (EC 1.1.1.88), encoded by 47770__SBML_DOTISBML_DOT__peg_._189.

Subsystem: Terpenoid backbone biosynthesis